TrH1_transposed_filled_constrained (YahyaFarooqi/AntiGEM): Amino acids and related molecules
Organism: Bacillus subtilis subsp. subtilis str. 168
9 reactions and 10 genes.
The model file names no subsystems; reactions are grouped by the subsystem or pathway that their identifiers have in BiGG, VMH, KEGG or MetaCyc, so a group may be only a fragment of its pathway.

1. Tetrahydrodipicolinate acetyltransferase (APATi), EC 2.3.1.-, 2.3.1.89
   Acetyl-CoA + H2O + 2,3,4,5-Tetrahydrodipicolinate → N Acetyl L 2 amino 6 oxopimelate + CoA  (cytosol)
   Genes: dapH
   Rhea 13086, 13085; KEGG R04364; MetaNetX MNXR95864

2. Acetyl L L diaminopimelate aminotransferase (APTA1i)
   N Acetyl L 2 amino 6 oxopimelate + L-Glutamate → N6 Acetyl LL 2 6 diaminopimelate + 2-Oxoglutarate  (cytosol)
   Genes: dapX
   MetaNetX MNXR95903

3. N6 acetyl LL 2 6 diaminoheptanedioate amidohydrolase (ADPDA)
   N6 Acetyl LL 2 6 diaminopimelate + H2O → LL-2,6-Diaminoheptanedioate + Acetate  (cytosol)
   Genes: dapI
   MetaNetX MNXR95477

4. Imidazole glycerol 3 phosphate synthase (IG3PS_1), EC 4.1.3.-, 2.4.2.-
   L-Glutamine + 5-[(5-phospho-1-deoxyribulos-1-ylamino)methylideneamino]-1-(5-phosphoribosyl)imidazole-4-carboxamide → 5-Amino-1-(5-Phospho-D-ribosyl)imidazole-4-carboxamide + D-erythro-1-(Imidazol-4-yl)glycerol 3-phosphate + L-Glutamate + 2 H+  (cytosol)
   Genes: hisF
   Rhea 24796, 24794; KEGG R04558; MetaNetX MNXR100811

5. Imidazoleglycerol phosphate dehydratase (IGPDH_1), EC 4.2.1.19
   D-erythro-1-(Imidazol-4-yl)glycerol 3-phosphate + H+ → H2O + 3-(Imidazol-4-yl)-2-oxopropyl phosphate  (cytosol)
   Genes: hisB
   Rhea 11041, 11043; KEGG R03457; MetaNetX MNXR100813

6. Histidinol phosphate transaminase (HSTPTr), EC 2.6.1.9
   L-Glutamate + 3-(Imidazol-4-yl)-2-oxopropyl phosphate → 2-Oxoglutarate + H+ + L-Histidinol phosphate  (cytosol)
   Genes: hisH or hisC
   Rhea 23747, 23745; KEGG R03243; MetaNetX MNXR95852

7. Ornithine transacetylase (ORNTAC_1), EC 2.3.1.35
   N2-Acetyl-L-ornithine + L-Glutamate → N-Acetyl-L-glutamate + L Ornithine  (cytosol)
   Genes: argJ
   Rhea 15349, 15350; KEGG R02282; MetaNetX MNXR102221

8. Ornithine carbamoyltransferase (OCBT_1), EC 2.1.3.3
   Carbamoyl phosphate + L Ornithine → L-Citrulline + H+ + Phosphate  (cytosol)
   Genes: argF
   Rhea 19514, 19516; KEGG R01398; MetaNetX MNXR102137

9. Phosphoribosyl AMP cyclohydrolase (PRAMPC_1), EC 3.5.4.19
   H2O + H+ + 1-(5-Phosphoribosyl)-AMP → 1-(5-Phosphoribosyl)-5-[(5-phosphoribosylamino)methylideneamino]imidazole-4-carboxamide  (cytosol)
   Genes: hisIE
   Rhea 20049, 20050; KEGG R04037; MetaNetX MNXR103154

Genes: dapH, dapX, dapI, hisH, hisC, hisF, hisB, argJ, argF, hisIE